A KEGG organism pathway
Organism: Vibrio tarriae (Prokaryotes > Bacteria > other Gammaproteobacteria > Vibrio)
The steps and any description are KEGG's general ones. This genome's genes are matched to them by orthology.
Only part of this genome's gene assignments is listed here. (part 4 of 7)

## Reaction sequence 57 (genes listed for only part of it)
2. 3-Phospho-D-glycerate <=> 3-Phospho-D-glyceroyl phosphate. Reaction R01512 (pgk), as in step 4 of reaction sequence 16.
3. 3-Phospho-D-glyceroyl phosphate <=> D-Glyceraldehyde 3-phosphate. Reaction R01061 (gap), as in step 5 of reaction sequence 16.
4. D-Glyceraldehyde 3-phosphate <=> Glycerone phosphate. Reaction R01015 (CEQ48_05685), as in step 6 of reaction sequence 16.
5. D-Glyceraldehyde 3-phosphate + Glycerone phosphate <=> D-Fructose 1,6-bisphosphate. Reaction R01068 (CEQ48_16420), as in step 7 of reaction sequence 16.
6. D-Fructose 1,6-bisphosphate <=> D-Fructose 6-phosphate. Reaction R00762 (glpX, CEQ48_06295), as in step 8 of reaction sequence 16.
7. D-Fructose 6-phosphate + D-Glyceraldehyde 3-phosphate <=> D-Erythrose 4-phosphate + D-Xylulose 5-phosphate. Reaction R01067 (tkt), as in step 8 of reaction sequence 4.
8. D-Erythrose 4-phosphate + Glycerone phosphate <=> Sedoheptulose 1,7-bisphosphate. Sedoheptulose 1,7-bisphosphate <=> Glycerone phosphate + D-Erythrose 4-phosphate (R01829, EC 4.1.2.13). Catalysed by fructose-bisphosphate aldolase, class II: CEQ48_16420.
9. From the product of step 7: D-Erythrose 4-phosphate + D-Fructose 6-phosphate <=> Sedoheptulose 7-phosphate + D-Glyceraldehyde 3-phosphate. Reaction R08575 (tal), as in step 7 of reaction sequence 4.
10. From the product of step 8: Sedoheptulose 1,7-bisphosphate <=> Sedoheptulose 7-phosphate. Reaction R01845.
11. Sedoheptulose 7-phosphate + D-Glyceraldehyde 3-phosphate <=> D-Ribose 5-phosphate + D-Xylulose 5-phosphate. Reaction R01641 (tkt), as in step 6 of reaction sequence 4.
12. D-Ribose 5-phosphate <=> D-Ribulose 5-phosphate. Reaction R01056 (CEQ48_06640), as in step 5 of reaction sequence 4.
13. From the product of step 11: D-Xylulose 5-phosphate <=> D-Ribulose 5-phosphate. Reaction R01529 (CEQ48_05890), as in step 4 of reaction sequence 4.
14. D-Ribulose 5-phosphate <=> D-Ribulose 1,5-bisphosphate. ATP + D-Ribulose 5-phosphate <=> ADP + D-Ribulose 1,5-bisphosphate (R01523, EC 2.7.1.19). Catalysed by phosphoribulokinase: CEQ48_05955.

## Reaction sequence 58 (genes listed for only part of it)
1. GTP <=> Formamidopyrimidine nucleoside triphosphate. Reaction R00428 (CEQ48_00250), as in step 1 of reaction sequence 17.
2. Formamidopyrimidine nucleoside triphosphate <=> 2,5-Diaminopyrimidine nucleoside triphosphate. Reaction R05046 (CEQ48_00250), as in step 2 of reaction sequence 17.
3. 2,5-Diaminopyrimidine nucleoside triphosphate <=> 2,5-Diamino-6-(5'-triphosphoryl-3',4'-trihydroxy-2'-oxopentyl)-amino-4-oxopyrimidine. Reaction R05048 (CEQ48_00250), as in step 3 of reaction sequence 17.
4. 2,5-Diamino-6-(5'-triphosphoryl-3',4'-trihydroxy-2'-oxopentyl)-amino-4-oxopyrimidine <=> 7,8-Dihydroneopterin 3'-triphosphate. Reaction R04639 (CEQ48_00250), as in step 4 of reaction sequence 17.
5. 7,8-Dihydroneopterin 3'-triphosphate <=> Dihydroneopterin phosphate. Reaction R04638.
6. Dihydroneopterin phosphate <=> 7,8-Dihydroneopterin. Reaction R04621.
7. 7,8-Dihydroneopterin <=> 6-(Hydroxymethyl)-7,8-dihydropterin. Reaction R03504.
8. 6-(Hydroxymethyl)-7,8-dihydropterin <=> 6-Hydroxymethyl-7,8-dihydropterin diphosphate. ATP + 6-(Hydroxymethyl)-7,8-dihydropterin <=> AMP + 6-Hydroxymethyl-7,8-dihydropterin diphosphate (R03503, EC 2.7.6.3). Catalysed by 2-amino-4-hydroxy-6-hydroxymethyldihydropteridine diphosphokinase: folK (CEQ48_15885), folK (CEQ48_16240).
9. From the product of step 7: 6-(Hydroxymethyl)-7,8-dihydropterin <=> Dihydropteroate. 6-(Hydroxymethyl)-7,8-dihydropterin + 4-Aminobenzoate <=> Dihydropteroate + H2O (R03066, EC 2.5.1.15). Catalysed by dihydropteroate synthase: folP (CEQ48_15680).
10. From the product of step 8: 6-Hydroxymethyl-7,8-dihydropterin diphosphate <=> Dihydropteroate. 6-Hydroxymethyl-7,8-dihydropterin diphosphate + 4-Aminobenzoate <=> Diphosphate + Dihydropteroate (R03067, EC 2.5.1.15). Catalysed by dihydropteroate synthase: folP.
11. Dihydropteroate <=> Dihydrofolate. ATP + Dihydropteroate + L-Glutamate <=> ADP + Orthophosphate + Dihydrofolate (R02237, EC 6.3.2.12, 6.3.2.17). Catalysed by dihydrofolate synthase / folylpolyglutamate synthase: CEQ48_13905.
12. Dihydrofolate <=> Tetrahydrofolate. Tetrahydrofolate + NAD+ <=> Dihydrofolate + NADH + H+ (R00936, EC 1.5.1.3). Catalysed by dihydrofolate reductase: CEQ48_16665. Alternatively: Tetrahydrofolate + NADP+ <=> Dihydrofolate + NADPH + H+ (R00939, EC 1.5.1.3). Catalysed by dihydrofolate reductase: CEQ48_16665.

## Reaction sequence 59 (genes listed for only part of it)
1. UDP-N-acetyl-alpha-D-glucosamine <=> UDP-3-O-(3-hydroxytetradecanoyl)-N-acetylglucosamine. (3R)-3-Hydroxytetradecanoyl-[acyl-carrier protein] + UDP-N-acetyl-alpha-D-glucosamine <=> Acyl-carrier protein + UDP-3-O-(3-hydroxytetradecanoyl)-N-acetylglucosamine (R04567, EC 2.3.1.129). Catalysed by UDP-N-acetylglucosamine acyltransferase: CEQ48_07725.
2. UDP-3-O-(3-hydroxytetradecanoyl)-N-acetylglucosamine <=> UDP-3-O-(3-hydroxytetradecanoyl)-D-glucosamine. UDP-3-O-(3-hydroxytetradecanoyl)-N-acetylglucosamine + H2O <=> UDP-3-O-(3-hydroxytetradecanoyl)-D-glucosamine + Acetate (R04587, EC 3.5.1.108). Catalysed by UDP-3-O-[3-hydroxymyristoyl] N-acetylglucosamine deacetylase: CEQ48_07050.
3. UDP-3-O-(3-hydroxytetradecanoyl)-D-glucosamine <=> UDP-2,3-bis(3-hydroxytetradecanoyl)glucosamine. UDP-3-O-(3-hydroxytetradecanoyl)-D-glucosamine + (3R)-3-Hydroxytetradecanoyl-[acyl-carrier protein] <=> UDP-2,3-bis(3-hydroxytetradecanoyl)glucosamine + Acyl-carrier protein (R04550, EC 2.3.1.191). Catalysed by UDP-3-O-[3-hydroxymyristoyl] glucosamine N-acyltransferase: lpxD (CEQ48_07715).
4. UDP-2,3-bis(3-hydroxytetradecanoyl)glucosamine <=> Lipid X. Reaction R04549.
5. UDP-2,3-bis(3-hydroxytetradecanoyl)glucosamine + Lipid X <=> Lipid A disaccharide. UDP-2,3-bis(3-hydroxytetradecanoyl)glucosamine + Lipid X <=> UDP + Lipid A disaccharide (R04606, EC 2.4.1.182). Catalysed by lipid-A-disaccharide synthase: CEQ48_07730.
6. Lipid A disaccharide <=> 2,3,2'3'-Tetrakis(3-hydroxytetradecanoyl)-D-glucosaminyl-1,6-beta-D-glucosamine 1,4'-bisphosphate. ATP + Lipid A disaccharide <=> ADP + 2,3,2'3'-Tetrakis(3-hydroxytetradecanoyl)-D-glucosaminyl-1,6-beta-D-glucosamine 1,4'-bisphosphate (R04657, EC 2.7.1.130). Catalysed by tetraacyldisaccharide 4'-kinase: CEQ48_09640.
7. 2,3,2'3'-Tetrakis(3-hydroxytetradecanoyl)-D-glucosaminyl-1,6-beta-D-glucosamine 1,4'-bisphosphate <=> 3-Deoxy-D-manno-octulosonyl-lipid IV(A). 2,3,2'3'-Tetrakis(3-hydroxytetradecanoyl)-D-glucosaminyl-1,6-beta-D-glucosamine 1,4'-bisphosphate + CMP-3-deoxy-D-manno-octulosonate <=> 3-Deoxy-D-manno-octulosonyl-lipid IV(A) + CMP (R04658, EC 2.4.99.12). Catalysed by 3-deoxy-D-manno-octulosonic-acid transferase: CEQ48_17955.
8. 3-Deoxy-D-manno-octulosonyl-lipid IV(A) <=> KDO2-lipid IVA. 3-Deoxy-D-manno-octulosonyl-lipid IV(A) + CMP-3-deoxy-D-manno-octulosonate <=> KDO2-lipid IVA + CMP (R05074, EC 2.4.99.13). Catalysed by 3-deoxy-D-manno-octulosonic-acid transferase: CEQ48_17955.
9. KDO2-lipid IVA <=> Lauroyl-KDO2-lipid IV(A). Dodecanoyl-[acyl-carrier protein] + KDO2-lipid IVA <=> Lauroyl-KDO2-lipid IV(A) + Acyl-carrier protein (R05146, EC 2.3.1.241). Catalysed by Kdo2-lipid IVA lauroyltransferase/acyltransferase: CEQ48_18055.
10. Lauroyl-KDO2-lipid IV(A) <=> KDO2-lipid A. Tetradecanoyl-[acp] + Lauroyl-KDO2-lipid IV(A) <=> KDO2-lipid A + Acyl-carrier protein (R05075, EC 2.3.1.243). Catalysed by lauroyl-Kdo2-lipid IVA myristoyltransferase: msbB (CEQ48_18060).

## Reaction sequence 60 (genes listed for only part of it)
1. alpha-D-Glucose <=> alpha-D-Glucose 6-phosphate. Reaction R01786 or R02189 or R09085.
2. alpha-D-Glucose 6-phosphate <=> D-Fructose 6-phosphate. Reaction R13199 (CEQ48_17125), as in step 9 of reaction sequence 4.
3. D-Fructose 6-phosphate <=> D-Fructose 1,6-bisphosphate. ATP + D-Fructose 6-phosphate <=> ADP + D-Fructose 1,6-bisphosphate (R00756, EC 2.7.1.11). Catalysed by 6-phosphofructokinase 1: pfkA (CEQ48_05600).
4. D-Fructose 1,6-bisphosphate <=> Glycerone phosphate + D-Glyceraldehyde 3-phosphate. Reaction R01068 (CEQ48_16420), as in step 7 of reaction sequence 16.
5. Glycerone phosphate <=> D-Glyceraldehyde 3-phosphate. Reaction R01015 (CEQ48_05685), as in step 6 of reaction sequence 16.
6. D-Glyceraldehyde 3-phosphate <=> 3-Phospho-D-glyceroyl phosphate. Reaction R01061 (gap), as in step 5 of reaction sequence 16.
7. 3-Phospho-D-glyceroyl phosphate <=> 3-Phospho-D-glycerate. Reaction R01512 (pgk), as in step 4 of reaction sequence 16.
8. 3-Phospho-D-glycerate <=> 2-Phospho-D-glycerate. Reaction R01518 (CEQ48_17355), as in step 3 of reaction sequence 16.
9. 2-Phospho-D-glycerate <=> Phosphoenolpyruvate. Reaction R00658 (CEQ48_06800), as in step 2 of reaction sequence 16.
10. Phosphoenolpyruvate <=> Pyruvate. ATP + Pyruvate <=> ADP + Phosphoenolpyruvate (R00200, EC 2.7.1.40). Catalysed by pyruvate kinase: pyk (CEQ48_04855), pyk (CEQ48_08930), CEQ48_16390.

## Reaction sequence 61 (genes listed for only part of it)
1. Malonyl-[acyl-carrier protein] <=> Malonyl-[acp] methyl ester. S-Adenosyl-L-methionine + Malonyl-[acyl-carrier protein] <=> S-Adenosyl-L-homocysteine + Malonyl-[acp] methyl ester (R09543, EC 2.1.1.197). Catalysed by malonyl-CoA O-methyltransferase: bioC (CEQ48_13190).
2. Malonyl-[acp] methyl ester <=> 3-Ketoglutaryl-[acp] methyl ester. Malonyl-[acp] methyl ester + Malonyl-[acyl-carrier protein] <=> 3-Ketoglutaryl-[acp] methyl ester + CO2 + Acyl-carrier protein (R10115, EC 2.3.1.179, 2.3.1.41). Catalysed by 3-oxoacyl-[acyl-carrier-protein] synthase I: CEQ48_04355, CEQ48_08430; 3-oxoacyl-[acyl-carrier-protein] synthase II: CEQ48_04340, CEQ48_08875.
3. 3-Ketoglutaryl-[acp] methyl ester <=> 3-Hydroxyglutaryl-[acp] methyl ester. 3-Ketoglutaryl-[acp] methyl ester + NADPH + H+ <=> 3-Hydroxyglutaryl-[acp] methyl ester + NADP+ (R10116, EC 1.1.1.100). Catalysed by 3-oxoacyl-[acyl-carrier protein] reductase: CEQ48_04345, fabG.
4. 3-Hydroxyglutaryl-[acp] methyl ester <=> Enoylglutaryl-[acp] methyl ester. 3-Hydroxyglutaryl-[acp] methyl ester <=> Enoylglutaryl-[acp] methyl ester + H2O (R10117, EC 4.2.1.59). Catalysed by 3-hydroxyacyl-[acyl-carrier-protein] dehydratase: fabZ.
5. Enoylglutaryl-[acp] methyl ester <=> Glutaryl-[acp] methyl ester. Reaction R10118.
6. Glutaryl-[acp] methyl ester <=> 3-Ketopimeloyl-[acp] methyl ester. Glutaryl-[acp] methyl ester + Malonyl-[acyl-carrier protein] <=> 3-Ketopimeloyl-[acp] methyl ester + CO2 + Acyl-carrier protein (R10119, EC 2.3.1.179, 2.3.1.41). Catalysed by 3-oxoacyl-[acyl-carrier-protein] synthase I: CEQ48_04355, CEQ48_08430; 3-oxoacyl-[acyl-carrier-protein] synthase II: CEQ48_04340, CEQ48_08875.
7. 3-Ketopimeloyl-[acp] methyl ester <=> 3-Hydroxypimeloyl-[acp] methyl ester. 3-Ketopimeloyl-[acp] methyl ester + NADPH + H+ <=> 3-Hydroxypimeloyl-[acp] methyl ester + NADP+ (R10120, EC 1.1.1.100). Catalysed by 3-oxoacyl-[acyl-carrier protein] reductase: CEQ48_04345, fabG.
8. 3-Hydroxypimeloyl-[acp] methyl ester <=> Enoylpimeloyl-[acp] methyl ester. 3-Hydroxypimeloyl-[acp] methyl ester <=> Enoylpimeloyl-[acp] methyl ester + H2O (R10121, EC 4.2.1.59). Catalysed by 3-hydroxyacyl-[acyl-carrier-protein] dehydratase: fabZ.
9. Enoylpimeloyl-[acp] methyl ester <=> Pimeloyl-[acyl-carrier protein] methyl ester. Reaction R10122.
10. Pimeloyl-[acyl-carrier protein] methyl ester <=> Pimeloyl-[acyl-carrier protein]. Pimeloyl-[acyl-carrier protein] methyl ester + H2O <=> Pimeloyl-[acyl-carrier protein] + Methanol (R09725, EC 3.1.1.85). Catalysed by pimeloyl-[acyl-carrier protein] methyl ester esterase: bioH (CEQ48_19735).

## Reaction sequence 62 (genes listed for only part of it)
1. Glycine <=> L-Serine. Reaction R00945 (glyA), as in step 1 of reaction sequence 37.
2. L-Serine <=> Hydroxypyruvate. L-Serine + Glyoxylate <=> Hydroxypyruvate + Glycine (R00588, EC 2.6.1.45). Catalysed by alanine-glyoxylate transaminase / serine-glyoxylate transaminase / serine-pyruvate transaminase: CEQ48_16990.
3. Hydroxypyruvate <=> D-Glycerate. D-Glycerate + NAD+ <=> Hydroxypyruvate + NADH + H+ (R01388, EC 1.1.1.29). Catalysed by glycerate dehydrogenase: CEQ48_06485.
4. D-Glycerate <=> 2-Phospho-D-glycerate. D-Glycerate + ATP <=> 2-Phospho-D-glycerate + ADP (R08572, EC 2.7.1.165). Catalysed by glycerate 2-kinase: CEQ48_03665, CEQ48_14940.
5. 2-Phospho-D-glycerate <=> Phosphoenolpyruvate. Reaction R00658 (CEQ48_06800), as in step 2 of reaction sequence 16.
6. Phosphoenolpyruvate <=> Oxaloacetate. Orthophosphate + Oxaloacetate <=> H2O + Phosphoenolpyruvate + CO2 (R00345, EC 4.1.1.31). Catalysed by phosphoenolpyruvate carboxylase: CEQ48_05785.
7. Oxaloacetate <=> (S)-Malate. Reaction R00342 (CEQ48_16705), as in step 10 of reaction sequence 5.
8. (S)-Malate <=> L-Malyl-CoA. Reaction R01256.
9. L-Malyl-CoA <=> Glyoxylate. Reaction R00473.
10. Glyoxylate <=> Glycine. Reaction R00588 (CEQ48_16990), as in step 2 of reaction sequence 62.

## Reaction sequence 63 (genes listed for only part of it)
1. D-Glyceraldehyde 3-phosphate + Pyruvate <=> 1-Deoxy-D-xylulose 5-phosphate. Pyruvate + D-Glyceraldehyde 3-phosphate <=> 1-Deoxy-D-xylulose 5-phosphate + CO2 (R05636, EC 2.2.1.7). Catalysed by 1-deoxy-D-xylulose-5-phosphate synthase: CEQ48_14470.
2. 1-Deoxy-D-xylulose 5-phosphate <=> 2-C-Methyl-D-erythritol 4-phosphate. 2-C-Methyl-D-erythritol 4-phosphate + NADP+ <=> 1-Deoxy-D-xylulose 5-phosphate + NADPH + H+ (R05688, EC 1.1.1.267). Catalysed by 1-deoxy-D-xylulose-5-phosphate reductoisomerase: CEQ48_07695.
3. 2-C-Methyl-D-erythritol 4-phosphate <=> 4-(Cytidine 5'-diphospho)-2-C-methyl-D-erythritol. 2-C-Methyl-D-erythritol 4-phosphate + CTP <=> 4-(Cytidine 5'-diphospho)-2-C-methyl-D-erythritol + Diphosphate (R05633, EC 2.7.7.60). Catalysed by 2-C-methyl-D-erythritol 4-phosphate cytidylyltransferase: CEQ48_16225.
4. 4-(Cytidine 5'-diphospho)-2-C-methyl-D-erythritol <=> 2-Phospho-4-(cytidine 5'-diphospho)-2-C-methyl-D-erythritol. Reaction R05634.
5. 2-Phospho-4-(cytidine 5'-diphospho)-2-C-methyl-D-erythritol <=> 2-C-Methyl-D-erythritol 2,4-cyclodiphosphate. 2-Phospho-4-(cytidine 5'-diphospho)-2-C-methyl-D-erythritol <=> 2-C-Methyl-D-erythritol 2,4-cyclodiphosphate + CMP (R05637, EC 4.6.1.12). Catalysed by 2-C-methyl-D-erythritol 2,4-cyclodiphosphate synthase: CEQ48_16220.
6. 2-C-Methyl-D-erythritol 2,4-cyclodiphosphate <=> 1-Hydroxy-2-methyl-2-butenyl 4-diphosphate. 2-C-Methyl-D-erythritol 2,4-cyclodiphosphate + 2 Reduced ferredoxin <=> 1-Hydroxy-2-methyl-2-butenyl 4-diphosphate + H2O + 2 Oxidized ferredoxin (R08689, EC 1.17.7.1). Catalysed by (E)-4-hydroxy-3-methylbut-2-enyl-diphosphate synthase: CEQ48_15075. Alternatively: 1-Hydroxy-2-methyl-2-butenyl 4-diphosphate + H2O + Oxidized flavodoxin <=> 2-C-Methyl-D-erythritol 2,4-cyclodiphosphate + Reduced flavodoxin (R10859, EC 1.17.7.3). Catalysed by (E)-4-hydroxy-3-methylbut-2-enyl-diphosphate synthase: CEQ48_15075.
7. 1-Hydroxy-2-methyl-2-butenyl 4-diphosphate <=> Isopentenyl diphosphate. 1-Hydroxy-2-methyl-2-butenyl 4-diphosphate + 2 Reduced ferredoxin + 2 H+ <=> Isopentenyl diphosphate + 2 Oxidized ferredoxin + H2O (R05884, EC 1.17.7.4). Catalysed by 4-hydroxy-3-methylbut-2-en-1-yl diphosphate reductase: CEQ48_15440.
8. Isopentenyl diphosphate <=> Dimethylallyl diphosphate. Reaction R01123.

## Reaction sequence 64 (genes listed for only part of it)
1. D-Ribulose 1,5-bisphosphate <=> 2-Phosphoglycolate + 3-Phospho-D-glycerate. Reaction R03140.
2. 2-Phosphoglycolate <=> Glycolate. 2-Phosphoglycolate + H2O <=> Glycolate + Orthophosphate (R01334, EC 3.1.3.18). Catalysed by phosphoglycolate phosphatase: CEQ48_05895.
3. Glycolate + Oxygen <=> Glyoxylate + Hydrogen peroxide. Reaction R00475.
4. Hydrogen peroxide => Oxygen. 2 Hydrogen peroxide <=> Oxygen + 2 H2O (R00009, EC 1.11.1.6). Catalysed by catalase: CEQ48_11135.
5. From the product of step 3: Glyoxylate + L-Glutamate <=> 2-Oxoglutarate + Glycine. Glycine + 2-Oxoglutarate <=> Glyoxylate + L-Glutamate (R00372, EC 2.6.1.44). Catalysed by alanine-glyoxylate transaminase / serine-glyoxylate transaminase / serine-pyruvate transaminase: CEQ48_16990.
- Alternative to step 5: Glyoxylate <=> Glycine. L-Alanine + Glyoxylate <=> Pyruvate + Glycine (R00369, EC 2.6.1.44). Catalysed by alanine-glyoxylate transaminase / serine-glyoxylate transaminase / serine-pyruvate transaminase: CEQ48_16990.
6. Glycine <=> L-Serine. Reaction R00945 (glyA), as in step 1 of reaction sequence 37.
7. L-Serine + Glyoxylate <=> Hydroxypyruvate + Glycine. Reaction R00588 (CEQ48_16990), as in step 2 of reaction sequence 62.
8. Hydroxypyruvate <=> D-Glycerate. Reaction R01388 (CEQ48_06485), as in step 3 of reaction sequence 62.
9. D-Glycerate <=> 3-Phospho-D-glycerate. Reaction R01514.
10. From the product of step 7: Glycine <=> Ammonia. Reaction R01221 (gcvP, CEQ48_05825, lpdA, gcvT, gcvH), as in step 4 of reaction sequence 41.

## Reaction sequence 65 (genes listed for only part of it)
1. L-Glutamyl-tRNA(Glu) <=> (S)-4-Amino-5-oxopentanoate. Reaction R04109 (CEQ48_08115), as in step 2 of reaction sequence 7.
2. (S)-4-Amino-5-oxopentanoate <=> 5-Aminolevulinate. Reaction R02272 (hemL), as in step 3 of reaction sequence 7.
3. 5-Aminolevulinate <=> Porphobilinogen. Reaction R00036 (CEQ48_19250), as in step 4 of reaction sequence 7.
4. Porphobilinogen <=> Hydroxymethylbilane. Reaction R00084 (CEQ48_19315), as in step 5 of reaction sequence 7.
5. Hydroxymethylbilane <=> Uroporphyrinogen III. Reaction R03165 (CEQ48_19310), as in step 6 of reaction sequence 7.
6. Uroporphyrinogen III <=> Precorrin 2. 2 S-Adenosyl-L-methionine + Uroporphyrinogen III <=> 2 S-Adenosyl-L-homocysteine + Precorrin 2 (R03194, EC 2.1.1.107). Catalysed by uroporphyrin-III C-methyltransferase: cobA (CEQ48_06215); uroporphyrin-III C-methyltransferase: CEQ48_19305.
7. Precorrin 2 <=> Sirohydrochlorin. Precorrin 2 + NAD+ <=> Sirohydrochlorin + NADH + H+ (R03947, EC 1.3.1.76). Catalysed by precorrin-2 dehydrogenase: CEQ48_11935.
8. Sirohydrochlorin <=> Siroheme. Reaction R02864.

## Reaction sequence 66
1. L-Tyrosine <=> 3-(4-Hydroxyphenyl)pyruvate. L-Tyrosine + 2-Oxoglutarate <=> 3-(4-Hydroxyphenyl)pyruvate + L-Glutamate (R00734, EC 2.6.1.1, 2.6.1.9). Catalysed by aspartate aminotransferase: CEQ48_05205; histidinol-phosphate aminotransferase: CEQ48_13090.
2. 3-(4-Hydroxyphenyl)pyruvate <=> Homogentisate. 3-(4-Hydroxyphenyl)pyruvate + Oxygen <=> Homogentisate + CO2 (R02521, EC 1.13.11.27). Catalysed by 4-hydroxyphenylpyruvate dioxygenase: hppD (CEQ48_12020).
3. Homogentisate <=> 4-Maleylacetoacetate. Homogentisate + Oxygen <=> 4-Maleylacetoacetate (R02519, EC 1.13.11.5). Catalysed by homogentisate 1,2-dioxygenase: CEQ48_12015.
4. 4-Maleylacetoacetate <=> 4-Fumarylacetoacetate (R03181, EC 5.2.1.2). Catalysed by maleylacetoacetate isomerase: maiA (CEQ48_12005).
5. 4-Fumarylacetoacetate <=> Acetoacetate + Fumarate. Acetoacetate + Fumarate <=> 4-Fumarylacetoacetate + H2O (R01364, EC 3.7.1.2). Catalysed by fumarylacetoacetate (FAA) hydrolase: CEQ48_12010.

## Reaction sequence 67
1. L-Valine <=> 3-Methyl-2-oxobutanoic acid. Reaction R01214 (CEQ48_18795), as in step 5 of reaction sequence 6.
2. 3-Methyl-2-oxobutanoic acid <=> 2-Dehydropantoate. 5,10-Methylenetetrahydrofolate + 3-Methyl-2-oxobutanoic acid + H2O <=> Tetrahydrofolate + 2-Dehydropantoate (R01226, EC 2.1.2.11). Catalysed by 3-methyl-2-oxobutanoate hydroxymethyltransferase: panB (CEQ48_15890).
3. 2-Dehydropantoate <=> (R)-Pantoate. (R)-Pantoate + NADP+ <=> 2-Dehydropantoate + NADPH + H+ (R02472, EC 1.1.1.169). Catalysed by 2-dehydropantoate 2-reductase: CEQ48_07450.
4. New starting compound: L-Aspartate <=> beta-Alanine. L-Aspartate <=> beta-Alanine + CO2 (R00489, EC 4.1.1.11). Catalysed by aspartate 1-decarboxylase: CEQ48_13015.
5. (R)-Pantoate + beta-Alanine <=> Pantothenate. ATP + (R)-Pantoate + beta-Alanine <=> AMP + Diphosphate + Pantothenate (R02473, EC 6.3.2.1). Catalysed by pantoate--beta-alanine ligase: CEQ48_15895.

## Reaction sequence 68
1. Nitrate <=> Nitrite. Nitrite + Acceptor + H2O <=> Nitrate + Reduced acceptor (R00798, EC 1.7.99.-). Catalysed by nitrate reductase / nitrite oxidoreductase, alpha subunit: CEQ48_05145; nitrate reductase / nitrite oxidoreductase, beta subunit: narH (CEQ48_05150); nitrate reductase gamma subunit: narI (CEQ48_05160); nitrate reductase (cytochrome): napA (CEQ48_04995); nitrate reductase (cytochrome), electron transfer subunit: CEQ48_04990. Alternatively: Nitrate + Hydroquinone <=> Nitrite + Quinone + H2O (R09497, EC 1.7.5.1). Catalysed by nitrate reductase / nitrite oxidoreductase, alpha subunit: CEQ48_05145; nitrate reductase / nitrite oxidoreductase, beta subunit: narH; nitrate reductase gamma subunit: narI. Alternatively: 2 Ferrocytochrome + Nitrate <=> 2 Ferricytochrome + Nitrite + H2O (R03071, EC 1.9.6.1). Catalysed by nitrate reductase (cytochrome): napA.
2. Nitrite <=> Ammonia. Ammonia + 2 H2O + 6 Ferricytochrome c <=> Nitrite + 6 Ferrocytochrome c + 6 H+ (R05712, EC 1.7.2.2). Catalysed by nitrite reductase (cytochrome c-552): nrfA (CEQ48_12480).

## Reaction sequence 69 (genes listed for only part of it)
1. UDP <=> dUDP. Reaction R02018 (CEQ48_12500, CEQ48_12505), as in step 7 of reaction sequence 15.
2. dUDP <=> dUTP. Reaction R02331 (CEQ48_15090), as in step 8 of reaction sequence 15.
3. dUTP <=> dUMP. Reaction R02100.
4. dUMP <=> dTMP. dUMP + 5,10-Methylenetetrahydrofolate <=> Dihydrofolate + dTMP (R02101, EC 2.1.1.45). Catalysed by thymidylate synthase: CEQ48_15490.
5. dTMP <=> dTDP. Reaction R02094.
6. dTDP <=> dTTP. ATP + dTDP <=> ADP + dTTP (R02093, EC 2.7.4.6). Catalysed by nucleoside-diphosphate kinase: CEQ48_15090.

## Reaction sequence 70 (genes listed for only part of it)
1. AMP <=> IMP. Reaction R00181.
2. IMP <=> Inosine. IMP + H2O <=> Inosine + Orthophosphate (R01126, EC 3.1.3.5). Catalysed by 5'-nucleotidase: CEQ48_05320; 5'/3'-nucleotidase: CEQ48_16210; 5'-nucleotidase / UDP-sugar diphosphatase: ushA (CEQ48_08145).
3. From the substrate of step 1: AMP <=> Adenosine. AMP + H2O <=> Adenosine + Orthophosphate (R00183, EC 3.1.3.5). Catalysed by 5'-nucleotidase: CEQ48_05320; 5'/3'-nucleotidase: CEQ48_16210; 5'-nucleotidase / UDP-sugar diphosphatase: ushA.
4. Adenosine <=> Inosine. Adenosine + H2O <=> Inosine + Ammonia (R01560, EC 3.5.4.4). Catalysed by adenosine deaminase: CEQ48_19575; purine-nucleoside/S-methyl-5'-thioadenosine phosphorylase / adenosine deaminase: CEQ48_15330.
5. Inosine <=> Hypoxanthine. Inosine + Orthophosphate <=> Hypoxanthine + alpha-D-Ribose 1-phosphate (R01863, EC 2.4.2.1). Catalysed by purine-nucleoside phosphorylase: deoD (CEQ48_02600), deoD (CEQ48_07280); purine-nucleoside/S-methyl-5'-thioadenosine phosphorylase / adenosine deaminase: CEQ48_15330; purine/pyrimidine-nucleoside phosphorylase: CEQ48_03380.
6. Hypoxanthine <=> Xanthine. Reaction R01768 or R01769.
7. Xanthine <=> Urate. Reaction R02103 or R02107.

## Reaction sequence 71
1. Chorismate <=> Prephenate (R01715, EC 5.4.99.5). Catalysed by chorismate mutase / prephenate dehydratase: CEQ48_15350; chorismate mutase / prephenate dehydrogenase: tyrA (CEQ48_15390).
2. Prephenate <=> Phenylpyruvate. Prephenate <=> Phenylpyruvate + H2O + CO2 (R01373, EC 4.2.1.51). Catalysed by chorismate mutase / prephenate dehydratase: CEQ48_15350.
3. Phenylpyruvate <=> L-Phenylalanine. L-Phenylalanine + 2-Oxoglutarate <=> Phenylpyruvate + L-Glutamate (R00694, EC 2.6.1.1, 2.6.1.9). Catalysed by aspartate aminotransferase: CEQ48_05205; histidinol-phosphate aminotransferase: CEQ48_13090.

## Reaction sequence 72 (genes listed for only part of it)
1. Pyruvate <=> (R)-2-Methylmalate. Reaction R07399.
2. (R)-2-Methylmalate <=> 2-Methylmaleate. (R)-2-Methylmalate <=> 2-Methylmaleate + H2O (R03896, EC 4.2.1.35). Catalysed by 3-isopropylmalate/(R)-2-methylmalate dehydratase large subunit: leuC; 3-isopropylmalate/(R)-2-methylmalate dehydratase small subunit: leuD.
3. 2-Methylmaleate <=> D-erythro-3-Methylmalate. 2-Methylmaleate + H2O <=> D-erythro-3-Methylmalate (R03898, EC 4.2.1.35). Catalysed by 3-isopropylmalate/(R)-2-methylmalate dehydratase large subunit: leuC; 3-isopropylmalate/(R)-2-methylmalate dehydratase small subunit: leuD.
4. D-erythro-3-Methylmalate <=> 2-Oxobutanoate. 2-Oxobutanoate + CO2 + NADH + H+ <=> D-erythro-3-Methylmalate + NAD+ (R00994, EC 1.1.1.85). Catalysed by 3-isopropylmalate dehydrogenase: leuB.

## Reaction sequence 73 (genes listed for only part of it)
1. L-Methionine <=> S-Adenosyl-L-methionine. Orthophosphate + Diphosphate + S-Adenosyl-L-methionine <=> ATP + L-Methionine + H2O (R00177, EC 2.5.1.6). Catalysed by S-adenosylmethionine synthetase: metK (CEQ48_16450).
2. S-Adenosyl-L-methionine <=> S-Adenosyl-L-homocysteine. Reaction R10404.
3. S-Adenosyl-L-homocysteine <=> S-Ribosyl-L-homocysteine. S-Adenosyl-L-homocysteine + H2O <=> S-Ribosyl-L-homocysteine + Adenine (R00194, EC 3.2.2.9). Catalysed by adenosylhomocysteine nucleosidase: mtnN (CEQ48_07130).
4. S-Ribosyl-L-homocysteine <=> L-Homocysteine. S-Ribosyl-L-homocysteine <=> (S)-4,5-Dihydroxypentane-2,3-dione + L-Homocysteine (R01291, EC 4.4.1.21). Catalysed by S-ribosylhomocysteine lyase: CEQ48_16050.
5. L-Homocysteine <=> L-Cystathionine. Reaction R10305.
6. L-Cystathionine <=> L-Cysteine. Reaction R01001.

## Reaction sequence 74 (genes listed for only part of it)
1. L-Arginine <=> N2-Succinyl-L-arginine. Succinyl-CoA + L-Arginine <=> CoA + N2-Succinyl-L-arginine (R00832, EC 2.3.1.109). Catalysed by arginine N-succinyltransferase: astA (CEQ48_05935).
2. N2-Succinyl-L-arginine <=> N2-Succinyl-L-ornithine. Reaction R04189.
3. N2-Succinyl-L-ornithine <=> N-Succinyl-L-glutamate 5-semialdehyde. Reaction R04217.
4. N-Succinyl-L-glutamate 5-semialdehyde <=> N-Succinyl-L-glutamate. N-Succinyl-L-glutamate 5-semialdehyde + NAD+ + H2O <=> N-Succinyl-L-glutamate + NADH + H+ (R05049, EC 1.2.1.71). Catalysed by succinylglutamic semialdehyde dehydrogenase: astD (CEQ48_05940).
5. N-Succinyl-L-glutamate <=> L-Glutamate. N-Succinyl-L-glutamate + H2O <=> L-Glutamate + Succinate (R00411, EC 3.5.1.96). Catalysed by succinylglutamate desuccinylase: CEQ48_12565.

## Reaction sequence 75 (genes listed for only part of it)
1. Dimethylallyl diphosphate + Isopentenyl diphosphate <=> Geranyl diphosphate. Dimethylallyl diphosphate + Isopentenyl diphosphate <=> Diphosphate + Geranyl diphosphate (R01658, EC 2.5.1.1). Catalysed by farnesyl diphosphate synthase: CEQ48_14465.
2. Geranyl diphosphate + Isopentenyl diphosphate <=> trans,trans-Farnesyl diphosphate. Geranyl diphosphate + Isopentenyl diphosphate <=> Diphosphate + trans,trans-Farnesyl diphosphate (R02003, EC 2.5.1.10). Catalysed by farnesyl diphosphate synthase: CEQ48_14465.
3. trans,trans-Farnesyl diphosphate + Isopentenyl diphosphate <=> Geranylgeranyl diphosphate. Reaction R02061.

## Reaction sequence 76 (genes listed for only part of it)
1. L-Arginine <=> Agmatine. L-Arginine <=> Agmatine + CO2 (R00566, EC 4.1.1.19). Catalysed by arginine decarboxylase: speA (CEQ48_01595).
2. Agmatine <=> Putrescine. Agmatine + H2O <=> Putrescine + Urea (R01157, EC 3.5.3.11). Catalysed by agmatinase: speB (CEQ48_01590).
3. New starting compound: S-Adenosyl-L-methionine <=> S-Adenosylmethioninamine. Reaction R00178.
4. S-Adenosylmethioninamine + Putrescine <=> Spermidine. Reaction R01920.

## Reaction sequence 77
1. Starch <=> D-Glucose 1-phosphate. Starch + Orthophosphate <=> Amylose + D-Glucose 1-phosphate (R02111, EC 2.4.1.1). Catalysed by glycogen phosphorylase: CEQ48_02790; 4-alpha-glucanotransferase: CEQ48_02785.
2. D-Glucose 1-phosphate <=> D-Glucose 6-phosphate (R08639, EC 5.4.2.2). Catalysed by phosphoglucomutase: CEQ48_08490.

## Reaction sequence 78 (genes listed for only part of it)
1. D-Glucose 1-phosphate <=> dTDP-glucose. dTTP + D-Glucose 1-phosphate <=> Diphosphate + dTDP-glucose (R02328, EC 2.7.7.24). Catalysed by glucose-1-phosphate thymidylyltransferase: rfbA (CEQ48_17910).
2. dTDP-glucose <=> dTDP-4-oxo-6-deoxy-D-glucose. dTDP-glucose <=> dTDP-4-oxo-6-deoxy-D-glucose + H2O (R06513, EC 4.2.1.46). Catalysed by dTDP-glucose 4,6-dehydratase: CEQ48_17915.
3. dTDP-4-oxo-6-deoxy-D-glucose <=> dTDP-4-dehydro-beta-L-rhamnose. Reaction R06514.
4. dTDP-4-dehydro-beta-L-rhamnose <=> dTDP-L-rhamnose. Reaction R02777.

## Reaction sequence 79 (genes listed for only part of it)
1. GMP <=> Guanosine. GMP + H2O <=> Guanosine + Orthophosphate (R01227, EC 3.1.3.5). Catalysed by 5'-nucleotidase: CEQ48_05320; 5'/3'-nucleotidase: CEQ48_16210; 5'-nucleotidase / UDP-sugar diphosphatase: ushA.
2. Guanosine <=> Guanine. Guanosine + Orthophosphate <=> Guanine + alpha-D-Ribose 1-phosphate (R02147, EC 2.4.2.1). Catalysed by purine-nucleoside phosphorylase: deoD; purine-nucleoside/S-methyl-5'-thioadenosine phosphorylase / adenosine deaminase: CEQ48_15330; purine/pyrimidine-nucleoside phosphorylase: CEQ48_03380.
3. Guanine <=> Xanthine. Reaction R01676.
4. Xanthine <=> Urate. Reaction R02103 or R02107.

## Reaction sequence 80 (genes listed for only part of it)
1. Sedoheptulose 7-phosphate <=> D-glycero-alpha-D-manno-Heptose 7-phosphate (R09769, EC 5.3.1.28). Catalysed by D-sedoheptulose 7-phosphate isomerase: CEQ48_07805.
2. D-glycero-alpha-D-manno-Heptose 7-phosphate <=> D-glycero-alpha-D-manno-Heptose 1,7-bisphosphate. Reaction R09770.
3. D-glycero-alpha-D-manno-Heptose 1,7-bisphosphate <=> D-glycero-alpha-D-manno-Heptose 1-phosphate. D-glycero-alpha-D-manno-Heptose 1,7-bisphosphate + H2O <=> D-glycero-alpha-D-manno-Heptose 1-phosphate + Orthophosphate (R09771, EC 3.1.3.83). Catalysed by D-glycero-D-manno-heptose 1,7-bisphosphate phosphatase: CEQ48_14375.
4. D-glycero-alpha-D-manno-Heptose 1-phosphate <=> GDP-D-glycero-alpha-D-manno-heptose. Reaction R09772.

## Further reactions
- 3-Hydroxypropionyl-CoA <=> Propenoyl-CoA. 3-Hydroxypropionyl-CoA <=> Propenoyl-CoA + H2O (R03045, EC 4.2.1.17). Catalysed by 3-hydroxyacyl-CoA dehydrogenase / enoyl-CoA hydratase / 3-hydroxybutyryl-CoA epimerase: CEQ48_13675; 3-hydroxyacyl-CoA dehydrogenase / enoyl-CoA hydratase / 3-hydroxybutyryl-CoA epimerase / enoyl-CoA isomerase: fadB.
- Propenoyl-CoA <=> Propanoyl-CoA. Propanoyl-CoA + NADP+ <=> Propenoyl-CoA + NADPH + H+ (R00919, EC 1.3.1.-). Catalysed by acrylyl-CoA reductase (NADPH): CEQ48_18775.
- Acetaldehyde <=> Acetyl-CoA. Acetaldehyde + CoA + NAD+ <=> Acetyl-CoA + NADH + H+ (R00228, EC 1.2.1.10). Catalysed by acetaldehyde dehydrogenase / alcohol dehydrogenase: CEQ48_08795.
- 3-Oxo-OPC8-CoA <=> OPC6-CoA. OPC6-CoA + Acetyl-CoA <=> CoA + 3-Oxo-OPC8-CoA (R07891, EC 2.3.1.16). Catalysed by acetyl-CoA acyltransferase: fadI, fadA.
- 3-Oxo-OPC6-CoA <=> OPC4-CoA. OPC4-CoA + Acetyl-CoA <=> CoA + 3-Oxo-OPC6-CoA (R07895, EC 2.3.1.16). Catalysed by acetyl-CoA acyltransferase: fadI, fadA.
- 3-Oxo-OPC4-CoA <=> (+)-7-Isojasmonic acid CoA. (+)-7-Isojasmonic acid CoA + Acetyl-CoA <=> CoA + 3-Oxo-OPC4-CoA (R07899, EC 2.3.1.16). Catalysed by acetyl-CoA acyltransferase: fadI, fadA.

Name of this pathway: Metabolic pathways - Vibrio tarriae
KEGG pathway vti01100
